Biosynthesis of unsaturated fatty acids - Streptomyces sp. S6
KEGG pathway stry01040
Organism: Streptomyces sp. S6 (Prokaryotes > Bacteria > Actinomycetota > Streptomyces)
Derived from the reference map by orthology, which does not show that the pathway is active here.
Class: Metabolism > Lipid metabolism

Reactions
* Palmitoyl-CoA => Hexadecanoic acid. Palmitoyl-CoA + H2O <=> CoA + Hexadecanoic acid (R01274, EC 3.1.2.20). Catalysed by acyl-CoA thioesterase II: EQG64_10800.
* Octadecanoyl-[acyl-carrier protein] => Oleoyl-[acyl-carrier protein]. Octadecanoyl-[acyl-carrier protein] + 2 Reduced ferredoxin + Oxygen + 2 H+ <=> Oleoyl-[acyl-carrier protein] + 2 Oxidized ferredoxin + 2 H2O (R03370, EC 1.14.19.2). Catalysed by acyl-[acyl-carrier protein] desaturase: EQG64_31160.
* Stearoyl-CoA => Oleoyl-CoA. Stearoyl-CoA + 2 Ferrocytochrome b5 + Oxygen + 2 H+ <=> Oleoyl-CoA + 2 Ferricytochrome b5 + 2 H2O (R02222, EC 1.14.19.1). Catalysed by stearoyl-CoA desaturase (Delta-9 desaturase): EQG64_12990.
* Palmitoyl-CoA => Palmitoleoyl-CoA. Palmitoyl-CoA + 2 Ferrocytochrome b5 + Oxygen + 2 H+ <=> Palmitoleoyl-CoA + 2 Ferricytochrome b5 + 2 H2O (R12173, EC 1.14.19.1). Catalysed by stearoyl-CoA desaturase (Delta-9 desaturase): EQG64_12990.
